Glycine, serine and threonine metabolism in Streptomyces albus J1074
Subsystem of SalbSEED (Salb-GEM), a genome-scale metabolic model of Streptomyces albus J1074. It holds 30 reactions and 56 genes.
The model file names no subsystems; reactions are grouped by the subsystem or pathway that their identifiers have in BiGG, VMH, KEGG or MetaCyc, so a group may be only a fragment of its pathway.

- ATP + L-Aspartate <-> ADP + 4-Phospho-L-aspartate in the cytosol_0. ATP:L-aspartate 4-phosphotransferase (EC 2.7.2.4), encoded by XNR_2759 or XNR_5267.
- NADPH + H+ + 4-Phospho-L-aspartate -> NADP + Phosphate + L-Aspartate4-semialdehyde in the cytosol_0. L-Aspartate-4-semialdehyde:NADP+ oxidoreductase (phosphorylating) (EC 1.2.1.11), encoded by (XNR_2758 or XNR_4304) or (XNR_4304 or XNR_2758).
- NAD + L-Homoserine <-> NADH + H+ + L-Aspartate4-semialdehyde in the cytosol_0. L-Homoserine:NAD+ oxidoreductase (EC 1.1.1.3), encoded by (XNR_1479 or XNR_5792) or (XNR_5792 or XNR_1479).
- NADP + L-Homoserine <-> NADPH + H+ + L-Aspartate4-semialdehyde in the cytosol_0. L-Homoserine:NADP+ oxidoreductase (EC 1.1.1.3), encoded by (XNR_1479 or XNR_5792) or (XNR_1479 or XNR_5792).
- ATP + L-Homoserine <-> ADP + H+ + O-Phospho-L-homoserine in the cytosol_0. ATP:L-homoserine O-phosphotransferase (EC 2.7.1.39), encoded by XNR_1477.
- H2O + O-Phospho-L-homoserine -> Phosphate + L-Threonine in the cytosol_0. O phospho L homoserine phosphate lyase adding waterL threonine forming c (EC 4.2.3.1, 4.2.99.2), encoded by XNR_1401 or XNR_2396 or XNR_1478.
- L-Threonine -> NH3 + 2-Oxobutyrate in the cytosol_0. L threonine ammonia lyase 2 oxobutanoate forming c (EC 4.3.1.19), encoded by XNR_4041.
- L-Threonine <-> Glycine + Acetaldehyde in the cytosol_0. L threonine acetaldehyde lyase glycine forming c (EC 4.1.2.5), encoded by XNR_0091.
- H2O + Glycine + 5-10-Methylenetetrahydrofolate <-> L-Serine + Tetrahydrofolate in the cytosol_0. 5,10-Methylenetetrahydrofolate:glycine hydroxymethyltransferase (EC 2.1.2.1), encoded by XNR_1361.
- L-Serine -> NH3 + Pyruvate in the cytosol_0. L-serine ammonia-lyase (EC 4.2.1.13, 4.3.1.17, 4.3.1.19), encoded by XNR_1362 and XNR_1362.
- L-Serine + H+ + H2S <-> H2O + L-Cysteine in the cytosol_0. L serine hydro lyase adding hydrogen sulfide L cysteine forming c (EC 4.2.1.22), encoded by XNR_1985.
- L-Serine + Indoleglycerol phosphate -> H2O + L-Tryptophan + Glyceraldehyde3-phosphate in the cytosol_0. L serine hydro lyase adding 1 C indol 3 ylglycerol 3 phosphate L tryptophan and glyceraldehyde 3 phosphate forming c (EC 4.2.1.20), encoded by ((XNR_0475 or XNR_4842) and XNR_4841) or XNR_3534.
- Tetrahydrofolate + S-Aminomethyldihydrolipoylprotein -> NH3 + 5-10-Methylenetetrahydrofolate + Dihydrolipolprotein in the cytosol_0. S aminomethyldihydrolipoylprotein 6S tetrahydrofolate aminomethyltransferase ammonia forming c (EC 2.1.2.10), encoded by ((XNR_3231 or XNR_1360) and XNR_1359) or XNR_3869.
- NAD + Dihydrolipolprotein <-> NADH + H+ + Lipoylprotein in the cytosol_0. dihydrolipoylprotein:NAD+ oxidoreductase (EC 1.8.1.4), encoded by XNR_0677 or ((XNR_1360 or XNR_3231) and XNR_5466) or (unknown gene and (XNR_1360 or XNR_3231) and unknown gene).
- Glycine + H+ + Lipoylprotein -> CO2 + S-Aminomethyldihydrolipoylprotein in the cytosol_0. glycine lipoylprotein oxidoreductase decarboxylating and acceptor aminomethylating c (EC 1.4.4.2), encoded by XNR_5466.
- H2O + O2 + Glycine -> NH3 + H2O2 + Glyoxalate in the cytosol_0. glycine oxygen oxidoreductase deaminating c (EC 1.4.3.19, 1.4.3.2, 1.4.3.3), encoded by XNR_4771.
- Glycine + L-Arginine <-> Ornithine + Glycocyamine in the cytosol_0. L-Arginine:glycine amidinotransferase (EC 2.1.4.1), encoded by XNR_4928.
- H2O + phosphoserine -> Phosphate + L-Serine in the cytosol_0. O phospho L serine phosphohydrolase c (EC 3.1.3.3), encoded by XNR_2466 or (XNR_3528 or XNR_2715 or XNR_5015).
- NADP + Choline <-> NADPH + H+ + Betaine aldehyde in the cytosol_0. rxn12191 (EC 1.1.1.-, 1.1.1.1), encoded by XNR_5829 or XNR_4034 or XNR_3104 or XNR_1537 or XNR_5704 or XNR_5598 or XNR_4234 or XNR_3458 or XNR_0705.
- H2O + NAD + Betaine aldehyde -> NADH + 2 H+ + BET in the cytosol_0. p-cumic alcohol:NAD+ oxidoreductase (EC 1.2.1.8), encoded by XNR_3881.
- H2O + O2 + Betaine aldehyde <-> H2O2 + H+ + BET in the cytosol_0. betaine aldehyde:oxygen oxidoreductase (EC 1.1.3.17), encoded by XNR_3882.
- H2O + NADP + Betaine aldehyde -> NADPH + 2 H+ + BET in the cytosol_0. p-Cumic alcohol:NADP+ oxidoreductase (EC 1.2.1.8), encoded by XNR_3881.
- NAD + Choline <-> NADH + H+ + Betaine aldehyde in the cytosol_0. choline dehydrogenase (EC 1.1.1.1), encoded by XNR_4448 or (XNR_5598 or XNR_4234 or XNR_0705 or XNR_3458 or XNR_4034 or XNR_5829 or XNR_3104 or XNR_1537 or XNR_5704).
- H2O + Cystathionine -> NH3 + L-Cysteine + 2-Oxobutyrate in the cytosol_0. L cystathionine cysteine lyase deaminating 2 oxobutanoate forming c (EC 4.4.1.1), encoded by XNR_4037 or XNR_2948.
- H2O + Creatine <-> Urea + Sarcosine in the cytosol_0. Creatine amidinohydrolase (EC 3.5.3.3), encoded by XNR_4224.
- O2 + Choline -> H2O2 + Betaine aldehyde in the cytosol_0. Choline:oxygen 1-oxidoreductase (EC 1.1.3.17), encoded by XNR_3882.
- 2-Oxoglutarate + phosphoserine <-> L-Glutamate + 3-Phosphonooxypyruvate in the cytosol_0. 3-Phosphoserine:2-oxoglutarate aminotransferase (EC 2.6.1.52), encoded by XNR_2290.
- NAD + 3-Phosphoglycerate <-> NADH + H+ + 3-Phosphonooxypyruvate in the cytosol_0. 3-Phospho-D-glycerate:NAD+ 2-oxidoreductase (EC 1.1.1.95), encoded by XNR_1728 or XNR_3914 or XNR_2423 or XNR_2654 or XNR_1318 or XNR_1323.
- ATP + Glycerate <-> ADP + H+ + 3-Phosphoglycerate in the cytosol_0. ATP:(R)-glycerate 3-phosphotransferase (EC 2.7.1.31), encoded by XNR_0463 or XNR_4735.
- H2O + 3-Phosphoglycerate <-> Phosphate + Glycerate in the cytosol_0. D-Glycerate-3-phosphate phosphohydrolase (EC 3.1.3.38), encoded by XNR_5036.